Path2Models BMID000000141437: Zeatin biosynthesis
Organism: Arcobacter butzleri ED-1
1 reaction and 1 gene.
The model assigns no subsystems; reactions are grouped by the KEGG pathway of their KEGG reaction, so a group may be only a fragment of its pathway. Arrows are two-way because the pipeline did not curate directions.

1. delta2-isopentenyl-diphosphate:tRNA isopentenyltransferase (MNXR59223_i), EC 2.5.1.75, 2.5.1.8
   Dimethylallyl diphosphate + polynucleotide <-> diphosphate(3-) + tRNA containing 6-isopentenyladenosine  (intracellular)
   Genes: ABED_0143
   KEGG R01122